One subsystem of AGORA2 Escherichia coli KTE24, a genome-scale metabolic model of Escherichia coli KTE24, version 2.01: 44 reactions and 70 genes.

- 1-Pyrroline-4-hydroxy-2-carboxylate + H2O + H+ ⇌ 2,5-Dioxopentanoate + Ammonium in the cytosol. 1-Pyrroline-4-hydroxy-2-carboxylate aminohydrolase (decyclizing) (EC 3.5.4.22), encoded by WEG_RS11775.
- 5-Deoxyadenosine + H2O → 5-deoxyribose + Adenine in the cytosol. 5-deoxyadenosine nuclosidase, no gene assigned.
- trans-Aconitate + S-Adenosyl-L-methionine → E-3-carboxy-2-pentenedioate 6-methyl ester + S-Adenosyl-L-homocysteine in the cytosol. Trans-aconitate methyltransferase (EC 2.1.1.144), encoded by WEG_RS17630 or WP_001286535.1.
- S-Adenosyl-L-methionine + [Myeline basic protein] L-arginine ⇌ S-Adenosyl-L-homocysteine + H+ + [Myeline basic protein] N(omega)-methyl-L-arginine in the cytosol. S-Adenosyl-L-methionine:[myelin-basic-protein]-arginine N-omega methyltransferase, encoded by WP_016234147.1.
- N(2)-acetyl-L-ornithine + 2-Oxoglutarate ⇌ 2-acetamido-5-oxopentanoate + L-glutamate in the cytosol. acetylornithine transaminase (EC 2.6.1.11), encoded by 1169343.3.4952_7.peg.
- ATP + L-glutamate → ADP + L-Glutamate 5-phosphate in the cytosol. glutamate 5-kinase (EC 2.7.2.11), encoded by 1169343.3.2451.peg.
- L-Glutamate 5-phosphate + H+ + NADPH ⇌ L-Glutamate 5-semialdehyde + NADP+ + phosphate in the cytosol. Glutamate-5-semialdehyde dehydrogenase, reversible (EC 1.2.1.41), encoded by 1169343.3.2450.peg.
- N(2)-acetyl-L-ornithine + L-glutamate ⇌ N-acetyl-L-glutamate(2-) + Ornithine in the cytosol. ornithine transacetylase (EC 2.3.1.35), encoded by 1169343.3.4951_17.peg.
- N-acetyl-L-glutamate(2-) + ATP → N-acetyl-L-gamma-glutamyl phosphate(3-) + ADP in the cytosol. acetylglutamate kinase (EC 2.7.2.8), encoded by (WP_012602482.1 or WEG_RS21815) or (WEG_RS21815 or WP_012602482.1).
- 4-Aminobutanoate + L-arginine ⇌ 4-Guanidinobutanoate + Ornithine in the cytosol. L-Arginine:glycine amidinotransferase, encoded by WEG_RS21875 or WEG_RS07605 or WEG_RS23535 or WEG_RS13630.
- 4-Guanidinobutanoate + H2O ⇌ 4-Aminobutanoate + Urea in the cytosol. 4-Guanidinobutanoate amidinohydrolase, encoded by WP_001299008.1 or WEG_RS11445.
- S-Adenosyl-L-methionine + H+ → S-Adenosylmethioninamine + CO2 in the cytosol. Adenosylmethionine Decarboxylase (EC 4.1.1.50), encoded by WEG_RS22955.
- Allophanate + H2O + 3 H+ → 2 CO2 + 2 Ammonium in the cytosol. allophanate hydrolase (EC 3.5.1.54), encoded by WEG_RS13020 and WEG_RS13015.
- 4-Guanidinobutanamide + H2O → 4-Guanidinobutanoate + Ammonium in the cytosol. amidase (EC 3.5.1.4), encoded by WEG_RS10760.
- H2O + 2-Phenylacetamide → Ammonium + phenylacetate in the cytosol. amidase (EC 3.5.1.4), encoded by WEG_RS10760.
- Acetamide + H2O → Acetate + Ammonium in the cytosol. amidase (EC 3.5.1.4), encoded by WEG_RS10760.
- Acrylamide + H2O → acrylate + Ammonium in the cytosol. amidase (EC 3.5.1.4), encoded by WEG_RS10760.
- L-arginine + H+ → agmatinium(2+) + CO2 in the cytosol. arginine decarboxylase (EC 4.1.1.19), encoded by WEG_RS20910 or WEG_RS05200 or (WP_001295380.1 or WEG_RS01045 or WP_000671170.1 or WP_000978648.1).
- agmatinium(2+) + H2O → Putrescine + Urea in the cytosol. agmatinase (EC 3.5.3.11), encoded by WP_000105566.1 or WEG_RS05210.
- Putrescine + Spermidine ⇌ trimethylenediaminium + Homospermidine in the cytosol. Spermidine:putrescine 4-aminobutyltransferase, encoded by WP_032145207.1 or WEG_RS21920 or WP_001572159.1.
- 2 Putrescine ⇌ Homospermidine + Ammonium in the cytosol. Putrescine:putrescine 4-aminobutyltransferase (ammonia-forming), encoded by WEG_RS21920 or WP_032145207.1 or WP_001572159.1.
- 2-Oxoglutarate + Putrescine → 4-Aminobutanal + L-glutamate in the cytosol. Putrescine Transaminase (EC 2.6.1.29), encoded by WP_032142886.1 or WEG_RS04220.
- L-arginine ⇌ D-arginine in the cytosol. Arginine racemase, encoded by WEG_RS08095 or WEG_RS00025.
- L-arginine + Succinyl-CoA → CoA + H+ + N2-Succinyl-L-arginine in the cytosol. Arginine succinyltransferase (EC 2.3.1.109), encoded by WP_001571523.1 or WEG_RS16390.
- 2 H2O + 2 H+ + N2-Succinyl-L-arginine → CO2 + 2 Ammonium + N2-Succinyl-L-ornithine in the cytosol. Succinylarginine dihydrolase (EC 2.6.1.69), encoded by WP_000994956.1 or WEG_RS16400.
- 2-Oxoglutarate + N2-Succinyl-L-ornithine → L-glutamate + N2-Succinyl-L-glutamate 5-semialdehyde in the cytosol. Succinylornithine transaminase (EC 2.6.1.81), encoded by WEG_RS16385.
- H2O + NAD+ + N2-Succinyl-L-glutamate 5-semialdehyde → 2 H+ + NADH + N2-Succinyl-L-glutamate in the cytosol. Succinylglutamic semialdehyde dehydrogenase (EC 1.2.1.71), encoded by WEG_RS16395.
- H2O + N2-Succinyl-L-glutamate → L-glutamate + Succinate in the cytosol. Succinylglutamate desuccinylase (EC 3.5.1.96), encoded by (WEG_RS16405 or WP_000368502.1) or (WP_000368502.1 or WEG_RS16405).
- ATP + CO2 + Ammonium → ADP + Carbamoyl phosphate + 2 H+ in the cytosol. Carbamate kinase, encoded by WP_000855404.1 or WEG_RS12305 or WEG_RS00150 or WP_000037995.1 or WP_000240546.1.
- N(2)-acetyl-L-ornithine + Carbamoyl phosphate → N-Acetyl-L-citrulline + phosphate in the cytosol. N-acetylornithine carbamoyltransferase (EC 2.1.3.9), encoded by WEG_RS05255 or WP_000098632.1 or WEG_RS07600 or WP_016234779.1.
- creatinine + H2O + H+ ⇌ N-Methylhydantoin + Ammonium in the cytosol. Creatinine iminohydrolase, encoded by WP_001571344.1 or WEG_RS18630.
- 2-Oxoglutarate + erythro-4-hydroxy-L-glutamate(1-) → 4-hydroxy-2-oxoglutarate(2-) + L-glutamate in the cytosol. L-Erythro-4-Hydroxyglutamate:2-Oxoglutarate Aminotransferase (EC 2.6.1.1), encoded by WEG_RS0126895 or WP_016234712.1 or WEG_RS09430.
- 4-hydroxy-2-oxoglutarate(2-) ⇌ glyoxylate + Pyruvate in the cytosol. 2-dehydro-3-deoxy-phosphogluconate aldolase (EC 4.1.2.14), encoded by ((WEG_RS15895 or WEG_RS05245) and WEG_RS15895) or (WEG_RS15895 or WEG_RS05245).
- gamma-glutamyl-gamma-butyraldehyde + H2O + NADP+ ⇌ gamma-glutamyl-gamma aminobutyric acid + 2 H+ + NADPH in the cytosol. gamma-glutamyl-gamma aminobutyric acid dehydrogenase (EC 1.2.1.-), encoded by WEG_RS18490 or (WP_000799956.1 or WEG_RS02510 or WP_016234758.1).
- gamma-glutamyl-gamma-butyraldehyde + H2O + NAD+ ⇌ gamma-glutamyl-gamma aminobutyric acid + 2 H+ + NADH in the cytosol. Gamma-glutamyl-gamma aminobutyric acid dehydrogenase, NAD (EC 1.2.1.-), encoded by WEG_RS18490 or (WP_016234758.1 or WEG_RS02510 or WP_000799956.1).
- 5-Methylthioadenosine + H2O → 5-Methylthio-D-ribose + Adenine in the cytosol. methylthioadenosine nucleosidase (EC 3.2.2.16), encoded by WEG_RS22755 and WEG_RS22755.
- NADP+ + L-proline ⇌ 1-Pyrroline-5-carboxylate + 2 H+ + NADPH in the cytosol. L-ProlineNADP+ 5-oxidoreductase (EC 1.5.1.2), encoded by WP_001329774.1 or WEG_RS11625.
- NAD+ + L-proline → 1-Pyrroline-5-carboxylate + 2 H+ + NADH in the cytosol. L-ProlineNAD+ 5-Oxidoreductase (EC 1.5.1.2, 1.5.99.8), encoded by WEG_RS11625 or WP_001329774.1.
- FAD + L-proline → 1-Pyrroline-5-carboxylate + FADH2 + H+ in the cytosol. Proline Dehydrogenase (EC 1.5.-.-, 1.5.99.8), encoded by WEG_RS10075.
- trans-4-hydroxy-L-proline + FAD ⇌ L-1-Pyrroline-3-hydroxy-5-carboxylate + FADH2 + H+ in the cytosol. Proline dehydrogenase (trans-4-Hydroxy-L-proline) (EC 1.5.99.8), encoded by WEG_RS10075.
- Glutathionylspermidine + H2O → Reduced glutathione + Spermidine in the cytosol. Glutathionylspermidine amidase (EC 3.5.1.78), encoded by WEG_RS04665.
- ATP + Reduced glutathione + Spermidine → ADP + Glutathionylspermidine + H+ + phosphate in the cytosol. Glutathionylspermidine synthetase (EC 6.3.1.8), encoded by WEG_RS04665.
- Acetyl-CoA + Spermidine → N(1)-acetylspermidinium(2+) + CoA + H+ in the cytosol. Spermidine acetyltransferase (EC 2.3.1.57), encoded by WP_001138584.1 or WEG_RS17235.
- Acetyl-CoA + Spermidine → CoA + H+ + N(8)-acetylspermidinium(2+) in the cytosol. Spermidine acetyltransferase (N8) (EC 2.3.1.57, 2.6.1.29), encoded by WEG_RS17235 or WP_001138584.1.

Subsystem: Arginine and proline metabolism